One subsystem of YL44 (AGStecher/OMM12-Resource), a genome-scale metabolic model of Akkermansia muciniphila: 7 reactions and 2 genes.

- 2-Oxoglutarate + L-Aspartate <=> L-Glutamate + Oxaloacetate in the cytosol. L-Aspartate:2-oxoglutarate aminotransferase (EC 2.6.1.1), encoded by QQR33664_1 or QQR33868_1.
- 2-Oxoglutarate + L-Phenylalanine <=> L-Glutamate + Phenylpyruvate in the cytosol. L-Phenylalanine:2-oxoglutarate aminotransferase (EC 2.6.1.1, 2.6.1.57, 2.6.1.27), encoded by QQR33664_1 or QQR33868_1.
- 2-Oxoglutarate + L-Tyrosine <=> L-Glutamate + p-hydroxyphenylpyruvate in the cytosol. L-Tyrosine:2-oxoglutarate aminotransferase (EC 2.6.1.1), encoded by QQR33664_1 or QQR33868_1.
- 2-Oxoglutarate + L-Cysteine <=> L-Glutamate + Mercaptopyruvate in the cytosol. L-Cysteine:2-oxoglutarate aminotransferase (EC 2.6.1.1), encoded by QQR33664_1 or QQR33868_1.
- 2-Oxoglutarate + L-Cysteate <=> L-Glutamate + 3-Sulfopyruvate in the cytosol. L-Cysteate:2-oxoglutarate aminotransferase (EC 2.6.1.1), encoded by QQR33664_1 or QQR33868_1.
- 2-Oxoglutarate + 3-Sulfinoalanine <=> L-Glutamate + 3-Sulfinopyruvate in the cytosol. 3-Sulfino-L-alanine:2-oxoglutarate aminotransferase (EC 2.6.1.1), encoded by QQR33664_1 or QQR33868_1.
- 2-Oxoglutarate + (2S,4R)-2-amino-4-hydroxypentanedioate <=> L-Glutamate + (2R)-2-hydroxy-4-oxopentanedioate in the cytosol. L-erythro-4-Hydroxyglutamate:2-oxoglutarate aminotransferase (EC 2.6.1.1), encoded by QQR33664_1 or QQR33868_1.

Subsystem: L-glutamate degradation II